One subsystem of Path2Models BMID000000140282, a genome-scale metabolic model of Magnetococcus sp. (strain MC-1): 18 reactions and 14 genes.
The model assigns no subsystems; reactions are grouped by the KEGG pathway of their KEGG reaction, so a group may be only a fragment of its pathway. Arrows are two-way because the pipeline did not curate directions.

1. Acetyl-CoA:acetyl-CoA C-acetyltransferase, EC 2.3.1.16, 2.3.1.9
   CoA + acetoacetyl-CoA(4-) <=> 2 acetyl-CoA(4-)  (intracellular)
   Genes: Mmc1_1165 or Mmc1_3557

2. 1-Deoxy-D-xylulose-5-phosphate pyruvate-lyase (carboxylating), EC 2.2.1.7
   H(+) + pyruvate + D-glyceraldehyde 3-phosphate <=> CO(2) + 1-deoxy-D-xylulose 5-phosphate(2-)  (intracellular)
   Genes: Mmc1_1048

3. 1-Deoxy-D-xylulose-5-phosphate isomeroreductase, EC 1.1.1.267
   H(+) + NADPH + 1-deoxy-D-xylulose 5-phosphate(2-) <=> 2-C-methyl-D-erythritol 4-phosphate(2-) + NADP(+)  (intracellular)
   Genes: Mmc1_1846

4. CTP: 2-C-Methyl-D-erythritol 4-phosphate cytidylyltransferase, EC 2.7.7.60
   H(+) + diphosphate(3-) + 4-CDP-2-C-methyl-D-erythritol(2-) <=> H(+) + 2-C-methyl-D-erythritol 4-phosphate(2-) + CTP(3-)  (intracellular)
   Genes: Mmc1_2672

5. dimethyallyl diphosphate:NADP+ oxidoreductase, EC 1.17.1.2
   Dimethylallyl diphosphate + H2O + NADP(+) <=> H(+) + NADPH + 1-hydroxy-2-methyl-2-(E)-butenyl 4-diphosphate  (intracellular)
   Genes: Mmc1_3428

6. (E)-4-hydroxy-3-methylbut-2-en-1-yl-diphosphate:oxidized ferredoxin oxidoreductase (hydrating), EC 1.17.7.1
   H(+) + 2-C-methyl-D-erythritol 2,4-cyclic diphosphate(2-) + 2 reduced ferredoxin <=> 2 oxidized ferredoxin + H2O + 1-hydroxy-2-methyl-2-(E)-butenyl 4-diphosphate  (intracellular)
   Genes: Mmc1_3591

7. R08210, EC 1.17.1.2
   Dimethylallyl diphosphate + H2O + NAD(+) <=> H(+) + NADH(2-) + 1-hydroxy-2-methyl-2-(E)-butenyl 4-diphosphate  (intracellular)
   Genes: Mmc1_3428

8. isopentenyl-diphosphate:NAD(P)+ oxidoreductase, EC 1.17.1.2
   H2O + NADP(+) + Isopentenyl diphosphate <=> H(+) + NADPH + 1-hydroxy-2-methyl-2-(E)-butenyl 4-diphosphate  (intracellular)
   Genes: Mmc1_3428

9. isopentenyl-diphosphate:NAD+ oxidoreductase, EC 1.17.1.2
   H2O + NAD(+) + Isopentenyl diphosphate <=> H(+) + NADH(2-) + 1-hydroxy-2-methyl-2-(E)-butenyl 4-diphosphate  (intracellular)
   Genes: Mmc1_3428

10. ATP:4-(Cytidine 5'-diphospho)-2-C-methyl-D-erythritol 2-phosphotransferase, EC 2.7.1.148
   H(+) + 4-CDP-2-C-methyl-D-erythritol 2-phosphate + ADP <=> 4-CDP-2-C-methyl-D-erythritol(2-) + ATP  (intracellular)
   Genes: Mmc1_0819

11. 2-Phospho-4-(cytidine 5'-diphospho)-2-C-methyl-D-erythritol CMP-lyase (cyclizing), EC 4.6.1.12
   4-CDP-2-C-methyl-D-erythritol 2-phosphate <=> 2-C-methyl-D-erythritol 2,4-cyclic diphosphate(2-) + CMP  (intracellular)
   Genes: Mmc1_2673

12. GPPSYN-RXN, EC 2.5.1.1, 2.5.1.10, 2.5.1.29
   Dimethylallyl diphosphate + Isopentenyl diphosphate <=> Geranyl diphosphate + diphosphate(3-)  (intracellular)
   Genes: Mmc1_1049

13. Geranyl-diphosphate:isopentenyl-diphosphate geranyltrans-transferase, EC 2.5.1.1, 2.5.1.10, 2.5.1.29
   Geranyl diphosphate + Isopentenyl diphosphate <=> diphosphate(3-) + Farnesyl diphosphate  (intracellular)
   Genes: Mmc1_1049

14. (2E,6E)-farnesyl-diphosphate:isopentenyl-diphosphate cistransferase (adding 8 isopentenyl units), EC 2.5.1.31
   Farnesyl diphosphate + 8 Isopentenyl diphosphate <=> 8 diphosphate(3-) + Undecaprenyl diphosphate  (intracellular)
   Genes: Mmc1_1844

15. trans,trans-Farnesyl-diphosphate:isopentenyl-diphosphate farnesyltranstransferase, EC 2.5.1.29
   Farnesyl diphosphate + Isopentenyl diphosphate <=> diphosphate(3-) + Geranylgeranyl diphosphate  (intracellular)
   Genes: Mmc1_1049

16. (2E,6E)-farnesyl-diphosphate:isopentenyl-diphosphate farnesyltranstransferase (adding 4 isopentenyl units), EC 2.5.1.30
   Farnesyl diphosphate + 4 Isopentenyl diphosphate <=> 4 diphosphate(3-) + all-trans-Heptaprenyl diphosphate  (intracellular)
   Genes: Mmc1_0235

17. (2E,6E)-farnesyl-diphosphate:isopentenyl-diphosphate farnesyltranstransferase (adding 5 isopentenyl units), EC 2.5.1.90
   Farnesyl diphosphate + 5 Isopentenyl diphosphate <=> 5 diphosphate(3-) + all-trans-Octaprenyl diphosphate  (intracellular)
   Genes: Mmc1_3354

18. CAAX protease, EC 3.4.22.-, 3.4.24.84
   H2O + S-Farnesyl protein <=> a peptide + Protein C-terminal S-farnesyl-L-cysteine  (intracellular)
   Genes: Mmc1_0886

Subsystem: Terpenoid backbone biosynthesis